AGORA2 Staphylococcus aureus subsp aureus str JKD6009: ROS detoxification
Organism: Staphylococcus aureus subsp aureus str JKD6009
3 reactions and 8 genes.

1. Superoxide Dismutase (SPODM), EC 1.15.1.1
   2 proton + 2 superoxide -> Hydrogen peroxide + O2  (cytosol)
   Genes: (SA009_RS00160 or SA009_RS11420) or (SA009_RS11420 or SA009_RS00160)

2. hydrogen peroxide reductase (thioredoxin) (THIORDXi), EC 1.11.1.7
   Hydrogen peroxide + Reduced thioredoxin -> 2 Water + Oxidized thioredoxin  (cytosol)
   Genes: SA009_RS07220 or SA009_RS01655 or SA009_RS06145 or SA009_RS06175 or SA009_RS02340

3. Hydrogen-Peroxide:Hydrogen-Peroxide Oxidoreductase Ec:1.11.1.6 (r0010)
   2 Hydrogen peroxide -> 2 Water + O2  (cytosol)
   Genes: SA009_RS10710

Genes: SA009_RS00160, SA009_RS11420, SA009_RS07220, SA009_RS01655, SA009_RS06145, SA009_RS06175, SA009_RS02340, SA009_RS10710